De Novo Triacylglycerol Biosynthesis TG(i-24:0/17:0/18:0) (SMP0108067, PW109108)

Organism: Rattus norvegicus
Category: Metabolic

Summary
A triglyceride (TG, triacylglycerol, TAG, or triacylglyceride) is an ester derived from glycerol and three fatty acids. Triglycerides are the main constituents of body fat in humans and other animals, as well as vegetable fat. They are also present in the blood to enable the bidirectional transference of adipose fat and blood glucose from the liver, and are a major component of human skin oils (Wikipedia). De novo biosynthesis of triglycerides is also known as the phosphatidic acid pathway, and it is mainly associated with the liver and adipose tissue. All membrane-localized enzymes are coloured dark green in the image. First, dihydroxyacetone phosphate (or glycerone phosphate) from glycolysis is used by the cytosolic enzyme glycerol-3-phosphate dehydrogenase [NAD(+)] to synthesize sn-glycerol 3-phosphate. Second, the mitochondrial outer membrane enzyme glycerol-3-phosphate acyltransferase esterifies an acyl-group to the sn-1 position of sn-glycerol 3-phosphate to form 1-acyl-sn-glycerol 3-phosphate (lysophosphatidic acid or LPA). The next three steps are localized to the endoplasmic reticulum membrane. The enzyme 1-acyl-sn-glycerol-3-phosphate acyltransferase converts LPA into phosphatidic acid (1,2-diacyl-sn-glycerol 3-phosphate) by esterifying an acyl-group to the sn-2 position of the glycerol backbone. Next, magnesium-dependent phosphatidate phosphatase catalyzes the conversion of phosphatidic acid into diacylglycerol. Last, the enzyme diacylglycerol O-acyltransferase synthesizes triacylglycerol from diacylglycerol and a fatty acyl-CoA.

Reactions and transport
1. NADH + Dihydroxyacetone phosphate + Hydrogen Ion => NAD + Glycerol 3-phosphate; catalysed by Glycerol-3-phosphate dehydrogenase [NAD(+)], cytoplasmic (Gpd1l)
2. Isotetracosanoyl-CoA + Glycerol 3-phosphate => Coenzyme A + LPA(i-24:0/0:0); catalysed by Glycerol-3-phosphate acyltransferase 2, mitochondrial (Gpat2)
3. Transport: LPA(i-24:0/0:0) [Mitochondrial Outer Membrane] => LPA(i-24:0/0:0) [Endoplasmic Reticulum Membrane]
4. Heptadecanoyl-CoA + LPA(i-24:0/0:0) => Coenzyme A + PA(i-24:0/17:0); catalysed by 1-acylglycerol-3-phosphate O-acyltransferase 1
5. PA(i-24:0/17:0) + Water => DG(i-24:0/17:0/0:0) + Phosphate; catalysed by Lipin 2
6. DG(i-24:0/17:0/0:0) + Stearoyl-CoA => Coenzyme A + TG(i-24:0/17:0/18:0); catalysed by Diacylglycerol O-acyltransferase (Dgat1)

Linked pathways
Glycolysis via Dihydroxyacetone phosphate

Proteins
Glycerol-3-phosphate dehydrogenase [NAD(+)] (Gpd1l, D3ZAP9); Glycerol-3-phosphate acyltransferase 2, mitochondrial (Gpat2, D3ZI76); 1-acylglycerol-3-phosphate O-acyltransferase 1; Lipin 2; Diacylglycerol O-acyltransferase 1 (Dgat1, Q9ERM3)

Metabolites
Coenzyme A; DG(i-24:0/17:0/0:0); Dihydroxyacetone phosphate; Glycerol 3-phosphate; Heptadecanoyl-CoA; Hydrogen Ion; Isotetracosanoyl-CoA; LPA(i-24:0/0:0); NAD; NADH; PA(i-24:0/17:0); Phosphate; Stearoyl-CoA; TG(i-24:0/17:0/18:0); Water